2-Oxocarboxylic acid metabolism - Mycobacteroides abscessus ATCC 19977
KEGG pathway mab01210
Organism: Mycobacteroides abscessus ATCC 19977 (Prokaryotes > Bacteria > Actinomycetota > Mycobacteroides)
Derived from the reference map by orthology, which does not show that the pathway is active here.
Class: Pathway map

[Valine/isoleucine biosynthesis, pyruvate => valine / 2-oxobutanoate => isoleucine (module M00019, complete in this genome)]
Step 1: Pyruvate => (S)-2-Acetolactate. (S)-2-Acetolactate + CO2 <=> 2 Pyruvate (R00226, EC 2.2.1.6). Catalysed by acetolactate synthase I/II/III large subunit: MAB_2165, MAB_3323c, MAB_3470c; acetolactate synthase I/III small subunit: MAB_3322c.
Step 2: (S)-2-Acetolactate <=> 3-Hydroxy-3-methyl-2-oxobutanoic acid (R05071, EC 1.1.1.86). Catalysed by ketol-acid reductoisomerase: MAB_3321c.
Step 3: 3-Hydroxy-3-methyl-2-oxobutanoic acid => (R)-2,3-Dihydroxy-3-methylbutanoate. (R)-2,3-Dihydroxy-3-methylbutanoate + NADP+ <=> 3-Hydroxy-3-methyl-2-oxobutanoic acid + NADPH + H+ (R04440, EC 1.1.1.86). Catalysed by ketol-acid reductoisomerase: MAB_3321c.
  Alternative to steps 2-3: (S)-2-Acetolactate => (R)-2,3-Dihydroxy-3-methylbutanoate. (R)-2,3-Dihydroxy-3-methylbutanoate + NADP+ <=> (S)-2-Acetolactate + NADPH + H+ (R04439, EC 1.1.1.86). Catalysed by ketol-acid reductoisomerase: MAB_3321c.
Step 4: (R)-2,3-Dihydroxy-3-methylbutanoate => 3-Methyl-2-oxobutanoic acid. (R)-2,3-Dihydroxy-3-methylbutanoate <=> 3-Methyl-2-oxobutanoic acid + H2O (R04441, EC 4.2.1.9). Catalysed by dihydroxy-acid dehydratase: MAB_4545, MAB_4640c.
Step 5: 3-Methyl-2-oxobutanoic acid <=> L-Valine. L-Valine + 2-Oxoglutarate <=> 3-Methyl-2-oxobutanoic acid + L-Glutamate (R01214, EC 2.6.1.42). Catalysed by branched-chain amino acid aminotransferase: MAB_1950.
Step 6: New starting compound: 2-Oxobutanoate => (S)-2-Aceto-2-hydroxybutanoate. Pyruvate + 2-Oxobutanoate <=> (S)-2-Aceto-2-hydroxybutanoate + CO2 (R08648, EC 2.2.1.6). Catalysed by acetolactate synthase I/II/III large subunit: MAB_2165, MAB_3323c, MAB_3470c; acetolactate synthase I/III small subunit: MAB_3322c.
Step 7: (S)-2-Aceto-2-hydroxybutanoate <=> (R)-3-Hydroxy-3-methyl-2-oxopentanoate (R05069, EC 1.1.1.86). Catalysed by ketol-acid reductoisomerase: MAB_3321c.
Step 8: (R)-3-Hydroxy-3-methyl-2-oxopentanoate => (R)-2,3-Dihydroxy-3-methylpentanoate. (R)-2,3-Dihydroxy-3-methylpentanoate + NADP+ <=> (R)-3-Hydroxy-3-methyl-2-oxopentanoate + NADPH + H+ (R05068, EC 1.1.1.86). Catalysed by ketol-acid reductoisomerase: MAB_3321c.
Step 9: (R)-2,3-Dihydroxy-3-methylpentanoate => (S)-3-Methyl-2-oxopentanoic acid. (R)-2,3-Dihydroxy-3-methylpentanoate <=> (S)-3-Methyl-2-oxopentanoic acid + H2O (R05070, EC 4.2.1.9). Catalysed by dihydroxy-acid dehydratase: MAB_4545, MAB_4640c.
Step 10: (S)-3-Methyl-2-oxopentanoic acid <=> L-Isoleucine. L-Isoleucine + 2-Oxoglutarate <=> (S)-3-Methyl-2-oxopentanoic acid + L-Glutamate (R02199, EC 2.6.1.42). Catalysed by branched-chain amino acid aminotransferase: MAB_1950.

[Citrate cycle, first carbon oxidation, oxaloacetate => 2-oxoglutarate (module M00010, complete in this genome)]
Step 1: Oxaloacetate + Acetyl-CoA => Citrate. Citrate + CoA <=> Acetyl-CoA + H2O + Oxaloacetate (R00351, EC 2.3.3.1, 2.3.3.5). Catalysed by citrate synthase: MAB_0932c, MAB_0944, MAB_4619.
Step 2: Citrate => Isocitrate. Citrate <=> cis-Aconitate + H2O (R01325, EC 4.2.1.3). Catalysed by aconitate hydratase: MAB_2730. Then: Isocitrate <=> cis-Aconitate + H2O (R01900, EC 4.2.1.3). Catalysed by aconitate hydratase: MAB_2730. Alternatively: Citrate <=> Isocitrate (R01324, EC 4.2.1.3). Catalysed by aconitate hydratase: MAB_2730.
Step 3: Isocitrate => 2-Oxoglutarate. Isocitrate + NADP+ <=> Oxalosuccinate + NADPH + H+ (R01899, EC 1.1.1.42). Catalysed by isocitrate dehydrogenase: MAB_3686c. Then: Oxalosuccinate <=> 2-Oxoglutarate + CO2 (R00268, EC 1.1.1.42). Catalysed by isocitrate dehydrogenase: MAB_3686c. Alternatively: Isocitrate + NADP+ <=> 2-Oxoglutarate + CO2 + NADPH + H+ (R00267, EC 1.1.1.42). Catalysed by isocitrate dehydrogenase: MAB_3686c.

[Ornithine biosynthesis, glutamate => ornithine (module M00028, complete in this genome)]
Step 1: L-Glutamate => N-Acetyl-L-glutamate. Acetyl-CoA + L-Glutamate <=> CoA + N-Acetyl-L-glutamate (R00259, EC 2.3.1.1). Catalysed by amino-acid N-acetyltransferase: MAB_3072; glutamate N-acetyltransferase / amino-acid N-acetyltransferase: MAB_2337; N-acetylglutamate synthase: MAB_4188.
Step 2: N-Acetyl-L-glutamate => N-Acetyl-L-glutamate 5-phosphate. ATP + N-Acetyl-L-glutamate <=> ADP + N-Acetyl-L-glutamate 5-phosphate (R02649, EC 2.7.2.8). Catalysed by acetylglutamate kinase: MAB_2338.
Step 3: N-Acetyl-L-glutamate 5-phosphate => N-Acetyl-L-glutamate 5-semialdehyde. N-Acetyl-L-glutamate 5-semialdehyde + Orthophosphate + NADP+ <=> N-Acetyl-L-glutamate 5-phosphate + NADPH + H+ (R03443, EC 1.2.1.38). Catalysed by N-acetyl-gamma-glutamyl-phosphate reductase: MAB_2336.
Step 4: N-Acetyl-L-glutamate 5-semialdehyde => N-Acetylornithine. N-Acetylornithine + 2-Oxoglutarate <=> N-Acetyl-L-glutamate 5-semialdehyde + L-Glutamate (R02283, EC 2.6.1.11). Catalysed by acetylornithine/N-succinyldiaminopimelate aminotransferase: MAB_2339.
Step 5: N-Acetylornithine => L-Ornithine. N-Acetylornithine + L-Glutamate <=> L-Ornithine + N-Acetyl-L-glutamate (R02282, EC 2.3.1.35). Catalysed by glutamate N-acetyltransferase / amino-acid N-acetyltransferase: MAB_2337.

[Leucine biosynthesis, 2-oxoisovalerate => 2-oxoisocaproate (module M00432, complete in this genome)]
Step 1: 3-Methyl-2-oxobutanoic acid + Acetyl-CoA => alpha-Isopropylmalate. alpha-Isopropylmalate + CoA <=> Acetyl-CoA + 3-Methyl-2-oxobutanoic acid + H2O (R01213, EC 2.3.3.13). Catalysed by 2-isopropylmalate synthase: MAB_0337c, MAB_3553.
Step 2: alpha-Isopropylmalate => (2R,3S)-3-Isopropylmalate. alpha-Isopropylmalate <=> 2-Isopropylmaleate + H2O (R03968, EC 4.2.1.33). Catalysed by 3-isopropylmalate/(R)-2-methylmalate dehydratase large subunit: MAB_3294c; 3-isopropylmalate/(R)-2-methylmalate dehydratase small subunit: MAB_3293c. Then: (2R,3S)-3-Isopropylmalate <=> 2-Isopropylmaleate + H2O (R04001, EC 4.2.1.33). Catalysed by 3-isopropylmalate/(R)-2-methylmalate dehydratase large subunit: MAB_3294c; 3-isopropylmalate/(R)-2-methylmalate dehydratase small subunit: MAB_3293c.
Step 3: (2R,3S)-3-Isopropylmalate => 4-Methyl-2-oxopentanoate. (2R,3S)-3-Isopropylmalate + NAD+ <=> (2S)-2-Isopropyl-3-oxosuccinate + NADH + H+ (R04426, EC 1.1.1.85). Catalysed by 3-isopropylmalate dehydrogenase: MAB_3303c. Then: 4-Methyl-2-oxopentanoate + CO2 <=> (2S)-2-Isopropyl-3-oxosuccinate (R01652). Non-enzymatic.

[Ectoine biosynthesis, aspartate => ectoine (module M00033, complete in this genome)]
Step 1: L-Aspartate => 4-Phospho-L-aspartate. ATP + L-Aspartate <=> ADP + 4-Phospho-L-aspartate (R00480, EC 2.7.2.4). Catalysed by aspartate kinase: MAB_0343.
Step 2: 4-Phospho-L-aspartate => L-Aspartate 4-semialdehyde. L-Aspartate 4-semialdehyde + Orthophosphate + NADP+ <=> 4-Phospho-L-aspartate + NADPH + H+ (R02291, EC 1.2.1.11). Catalysed by aspartate-semialdehyde dehydrogenase: MAB_0344.
Step 3: L-Aspartate 4-semialdehyde => L-2,4-Diaminobutanoate. L-Glutamate + L-Aspartate 4-semialdehyde <=> 2-Oxoglutarate + L-2,4-Diaminobutanoate (R06977, EC 2.6.1.76). Catalysed by diaminobutyrate-2-oxoglutarate transaminase: MAB_1684, MAB_2266c.
Step 4: L-2,4-Diaminobutanoate => N(gamma)-Acetyldiaminobutyrate. L-2,4-Diaminobutanoate + Acetyl-CoA <=> N(gamma)-Acetyldiaminobutyrate + CoA (R06978, EC 2.3.1.178). Catalysed by L-2,4-diaminobutyric acid acetyltransferase: MAB_2267c.
Step 5: N(gamma)-Acetyldiaminobutyrate => Ectoine. N(gamma)-Acetyldiaminobutyrate <=> H2O + Ectoine (R06979, EC 4.2.1.108). Catalysed by L-ectoine synthase: MAB_2265c, MAB_2585.

[Isoleucine biosynthesis, pyruvate => 2-oxobutanoate (module M00535, partly present)]
Step 1: Pyruvate => (R)-2-Methylmalate. Reaction R07399. No gene is listed for this step.
Step 2: (R)-2-Methylmalate => 2-Methylmaleate. (R)-2-Methylmalate <=> 2-Methylmaleate + H2O (R03896, EC 4.2.1.35). Catalysed by 3-isopropylmalate/(R)-2-methylmalate dehydratase large subunit: MAB_3294c; 3-isopropylmalate/(R)-2-methylmalate dehydratase small subunit: MAB_3293c.
Step 3: 2-Methylmaleate => D-erythro-3-Methylmalate. 2-Methylmaleate + H2O <=> D-erythro-3-Methylmalate (R03898, EC 4.2.1.35). Catalysed by 3-isopropylmalate/(R)-2-methylmalate dehydratase large subunit: MAB_3294c; 3-isopropylmalate/(R)-2-methylmalate dehydratase small subunit: MAB_3293c.
Step 4: D-erythro-3-Methylmalate => 2-Oxobutanoate. 2-Oxobutanoate + CO2 + NADH + H+ <=> D-erythro-3-Methylmalate + NAD+ (R00994, EC 1.1.1.85). Catalysed by 3-isopropylmalate dehydrogenase: MAB_3303c.

[Further reactions]
  2-Oxoglutarate <=> L-Glutamate. L-Alanine + 2-Oxoglutarate <=> Pyruvate + L-Glutamate (R00258, EC 2.6.1.2). Catalysed by alanine-synthesizing transaminase: MAB_4294.
  2-Oxoglutarate => Succinyl-CoA. 2 Reduced ferredoxin + Succinyl-CoA + CO2 + 2 H+ <=> 2 Oxidized ferredoxin + 2-Oxoglutarate + CoA (R01197, EC 1.2.7.11, 1.2.7.3). Catalysed by 2-oxoglutarate/2-oxoacid ferredoxin oxidoreductase subunit alpha: MAB_1594; 2-oxoglutarate/2-oxoacid ferredoxin oxidoreductase subunit beta: MAB_1595.
  2-Oxoglutarate => Succinyl-CoA. 2-Oxoglutarate + CoA + NAD+ <=> Succinyl-CoA + CO2 + NADH + H+ (R08549, EC 1.2.1.105). Catalysed by dihydrolipoyl dehydrogenase: MAB_0894c, MAB_4127c; multifunctional 2-oxoglutarate metabolism enzyme: MAB_1393c.
  2-Oxoadipate => Glutaryl-CoA. 2-Oxoadipate + CoA + NAD+ <=> Glutaryl-CoA + CO2 + NADH + H+ (R01933, EC 1.2.1.-). Catalysed by dihydrolipoyl dehydrogenase: MAB_0894c, MAB_4127c.
  Pyruvate => Acetyl-CoA. Pyruvate + CoA + NAD+ <=> Acetyl-CoA + CO2 + NADH + H+ (R00209, EC 1.2.1.104). Catalysed by pyruvate dehydrogenase E1 component: MAB_1884c; dihydrolipoyl dehydrogenase: MAB_0894c, MAB_4127c; pyruvate dehydrogenase E2 component (dihydrolipoyllysine-residue acetyltransferase): MAB_1945c.
  Pyruvate => Acetyl-CoA. 2 Reduced ferredoxin + Acetyl-CoA + CO2 + 2 H+ <=> 2 Oxidized ferredoxin + Pyruvate + CoA (R01196, EC 1.2.7.11). Catalysed by 2-oxoglutarate/2-oxoacid ferredoxin oxidoreductase subunit alpha: MAB_1594; 2-oxoglutarate/2-oxoacid ferredoxin oxidoreductase subunit beta: MAB_1595.
  3-Methyl-2-oxobutanoic acid => 2-Methylpropanoyl-CoA. 3-Methyl-2-oxobutanoic acid + CoA + NAD+ <=> 2-Methylpropanoyl-CoA + CO2 + NADH + H+ (R01210, EC 1.2.1.25). Catalysed by 2-oxoisovalerate dehydrogenase E1 component subunit alpha: MAB_0897c, MAB_4918c; 2-oxoisovalerate dehydrogenase E1 component subunit beta: MAB_0896c, MAB_4917c; dihydrolipoyl dehydrogenase: MAB_0894c, MAB_4127c; 2-oxoisovalerate dehydrogenase E2 component (dihydrolipoyl transacylase): MAB_0895c, MAB_4916c.
  2-Oxobutanoate <=> (S)-2-Aminobutanoate. (S)-2-Aminobutanoate + 2-Oxoglutarate <=> 2-Oxobutanoate + L-Glutamate (R10991, EC 2.6.1.42). Catalysed by branched-chain amino acid aminotransferase: MAB_1950.
  (S)-3-Methyl-2-oxopentanoic acid => (S)-2-Methylbutanoyl-CoA. (S)-3-Methyl-2-oxopentanoic acid + CoA + NAD+ <=> (S)-2-Methylbutanoyl-CoA + CO2 + NADH + H+ (R03171, EC 1.2.1.25). Catalysed by 2-oxoisovalerate dehydrogenase E1 component subunit alpha: MAB_0897c, MAB_4918c; 2-oxoisovalerate dehydrogenase E1 component subunit beta: MAB_0896c, MAB_4917c; dihydrolipoyl dehydrogenase: MAB_0894c, MAB_4127c; 2-oxoisovalerate dehydrogenase E2 component (dihydrolipoyl transacylase): MAB_0895c, MAB_4916c.
  alpha-Isopropylmalate => (2R,3S)-3-Isopropylmalate. (2R,3S)-3-Isopropylmalate <=> alpha-Isopropylmalate (R10170, EC 4.2.1.33). Catalysed by 3-isopropylmalate/(R)-2-methylmalate dehydratase large subunit: MAB_3294c; 3-isopropylmalate/(R)-2-methylmalate dehydratase small subunit: MAB_3293c.
  (2R,3S)-3-Isopropylmalate => 4-Methyl-2-oxopentanoate. (2R,3S)-3-Isopropylmalate + NAD+ <=> 4-Methyl-2-oxopentanoate + CO2 + NADH + H+ (R10052, EC 1.1.1.85). Catalysed by 3-isopropylmalate dehydrogenase: MAB_3303c.
  4-Methyl-2-oxopentanoate <=> L-Leucine. L-Leucine + 2-Oxoglutarate <=> 4-Methyl-2-oxopentanoate + L-Glutamate (R01090, EC 2.6.1.42). Catalysed by branched-chain amino acid aminotransferase: MAB_1950.
  4-Methyl-2-oxopentanoate => 3-Methylbutanoyl-CoA. 4-Methyl-2-oxopentanoate + CoA + NAD+ <=> 3-Methylbutanoyl-CoA + CO2 + NADH + H+ (R01651, EC 1.2.1.25). Catalysed by 2-oxoisovalerate dehydrogenase E1 component subunit alpha: MAB_0897c, MAB_4918c; 2-oxoisovalerate dehydrogenase E1 component subunit beta: MAB_0896c, MAB_4917c; dihydrolipoyl dehydrogenase: MAB_0894c, MAB_4127c; 2-oxoisovalerate dehydrogenase E2 component (dihydrolipoyl transacylase): MAB_0895c, MAB_4916c.
  2-(2'-Methylthio)ethylmalic acid <=> 3-(2'-Methylthio)ethylmalic acid (R08620, EC 4.2.1.170). Catalysed by 3-isopropylmalate/(R)-2-methylmalate dehydratase large subunit: MAB_3294c.
  Links 2-Oxo-5-methylthiopentanoic acid and Homomethionine. 2-Oxo-5-methylthiopentanoic acid + L-Amino acid <=> Homomethionine + 2-Oxo acid (R08622, EC 2.6.1.-). Catalysed by branched-chain amino acid aminotransferase: MAB_1950.
  2-(3'-Methylthio)propylmalic acid <=> 3-(3'-Methylthio)propylmalic acid (R08624, EC 4.2.1.170). Catalysed by 3-isopropylmalate/(R)-2-methylmalate dehydratase large subunit: MAB_3294c.
  Links 2-Oxo-6-methylthiohexanoic acid and Dihomomethionine. 2-Oxo-6-methylthiohexanoic acid + L-Amino acid <=> Dihomomethionine + 2-Oxo acid (R08626, EC 2.6.1.-). Catalysed by branched-chain amino acid aminotransferase: MAB_1950.
  2-(4'-Methylthio)butylmalic acid <=> 3-(4'-Methylthio)butylmalic acid (R08628, EC 4.2.1.170). Catalysed by 3-isopropylmalate/(R)-2-methylmalate dehydratase large subunit: MAB_3294c.
  2-(5'-Methylthio)pentylmalic acid <=> 3-(5'-Methylthio)pentylmalic acid (R08634, EC 4.2.1.170). Catalysed by 3-isopropylmalate/(R)-2-methylmalate dehydratase large subunit: MAB_3294c.
  2-(6'-Methylthio)hexylmalic acid <=> 3-(6'-Methylthio)hexylmalic acid (R08641, EC 4.2.1.170). Catalysed by 3-isopropylmalate/(R)-2-methylmalate dehydratase large subunit: MAB_3294c.
  2-(7'-Methylthio)heptylmalic acid <=> 3-(7'-Methylthio)heptylmalic acid (R08645, EC 4.2.1.170). Catalysed by 3-isopropylmalate/(R)-2-methylmalate dehydratase large subunit: MAB_3294c.

[Modules complete in this genome]
  Valine/isoleucine biosynthesis, pyruvate => valine / 2-oxobutanoate => isoleucine (M00019)
  Ornithine biosynthesis, glutamate => ornithine (M00028)
  Ectoine biosynthesis, aspartate => ectoine (M00033)
  Citrate cycle, first carbon oxidation, oxaloacetate => 2-oxoglutarate (M00010)
  Citrate cycle, second carbon oxidation, 2-oxoglutarate => oxaloacetate (M00011)
  Leucine biosynthesis, 2-oxoisovalerate => 2-oxoisocaproate (M00432)
  Pyruvate oxidation, pyruvate => acetyl-CoA (M00307)
